Pentose and glucuronate interconversions in Escherichia coli 95 0943
Subsystem of AGORA2 Escherichia coli 95 0943, a genome-scale metabolic model of Escherichia coli 95 0943, version 2.01. It holds 27 reactions and 44 genes.

reaction | equation | compartment | EC | gene rule | PMID
A5PISO: arabinose-5-phosphate isomerase | D-ribulose 5-phosphate(2-) ⇌ D-Arabinose 5-phosphate | cytosol | 5.3.1.13 | EC950943_RS05620 or EC950943_RS07330 | -
ABTLOR: L-Arabitol:NAD+ 1-oxidoreductase | L-arabinitol + Nicotinamide adenine dinucleotide ⇌ L-arabinose + proton + Nicotinamide adenine dinucleotide - reduced | cytosol | - | WP_001186359.1 | -
ABTOXy: L-arabinitol:NADP oxidoreductase | L-arabinitol + Nicotinamide adenine dinucleotide phosphate ⇌ L-arabinose + proton + Nicotinamide adenine dinucleotide phosphate - reduced | cytosol | 1.1.1.21 | WP_001186359.1 | -
ARAI: L-arabinose isomerase | L-arabinose ⇌ L-Ribulose | cytosol | 5.3.1.4 | (EC950943_RS23865 or WP_000151715.1) or (WP_001170658.1 or EC950943_RS13975 or EC950943_RS11695 or EC950943_RS11605) | -
ALTRH: altronate hydrolase | D-Altronate → 2-Dehydro-3-deoxy-D-gluconate + Water | cytosol | 4.2.1.7 | WP_001507124.1 or EC950943_RS06125 | -
DDGLK: 2-dehydro-3-deoxygluconokinase | 2-Dehydro-3-deoxy-D-gluconate + ATP → 2-Dehydro-3-deoxy-D-gluconate 6-phosphate + ADP + proton | cytosol | 2.7.1.178, 2.7.1.45 | EC950943_RS04025 | -
DGC3D2: 2-deoxy-D-gluconate 3-dehydrogenase | 2-Dehydro-3-deoxy-D-gluconate + Nicotinamide adenine dinucleotide ⇌ 2,5-Diketo-3-deoxy-D-gluconate + proton + Nicotinamide adenine dinucleotide - reduced | cytosol | - | EC950943_RS07335 or WP_000603526.1 | -
DOGDH: 2-deoxy-D-gluconate 3-dehydrogenase | 2-Deoxy-D-gluconate + Nicotinamide adenine dinucleotide ⇌ 3-Dehydro-2-deoxy-D-gluconate + proton + Nicotinamide adenine dinucleotide - reduced | cytosol | - | EC950943_RS07335 or WP_000603526.1 | -
DRIBI: D ribose aldose ketose isomerase | D-ribose ⇌ D-ribulose | cytosol | - | EC950943_RS15805 | -
GLACOR: L-Galactono-1,4-lactone:oxygen 3-oxidoreductase | L-Galactono-1,4-lactone + O2 ⇌ L-ascorbate + Hydrogen peroxide + proton | cytosol | - | WP_000853959.1 | -
GLHAH: D-Galactono-1,4-lactone hydroxyacylhydrolase | gamma-D-Galactonolactone + Water ⇌ D-Galactonate + proton | cytosol | - | WP_000635546.1 | -
GLRNTPT: ATP:D-galacturonate 1-phosphotransferase | ATP + D-Galacturonate ⇌ ADP + D-Galacturonate 1-phosphate | cytosol | - | WP_001295424.1 | -
GUI1: glucuronate isomerase (D-glucuronate) | D-glucuronate ⇌ D-Fructuronate | cytosol | 5.3.1.12 | WP_000187445.1 or EC950943_RS06120 | -
MANAO: Mannonate oxidoreductase | D-Mannonate + Nicotinamide adenine dinucleotide ⇌ D-Fructuronate + proton + Nicotinamide adenine dinucleotide - reduced | cytosol | 1.1.1.57 | (EC950943_RS24565 or EC950943_RS14570) or WP_000208194.1 | -
GUI2: glucuronate isomerase (D-galacturonate) | D-Galacturonate ⇌ D-Tagaturonate | cytosol | 5.3.1.12 | EC950943_RS06120 or WP_000187445.1 | -
TAGURr: tagaturonate reductase | D-Altronate + Nicotinamide adenine dinucleotide ⇌ proton + Nicotinamide adenine dinucleotide - reduced + D-Tagaturonate | cytosol | 1.1.1.58 | WP_000854633.1 or EC950943_RS14685 | -
KG6PDC: 3-keto-L-gulonate 6-phosphate decarboxylase | 3-keto-L-gulonate-6-phosphate + proton → Carbon dioxide + L-Xylulose 5-phosphate | cytosol | 4.1.1.85 | EC950943_RS09630 | -
RB5PE: L-ribulose-5-phosphate 3-epimerase | L-Ribulose 5-phosphate ⇌ L-Xylulose 5-phosphate | cytosol | 5.1.3.22, 5.-.-.- | 1005408.3.3265_37.peg or 1005408.3.4302_38.peg | -
LCARR: lacaldehyde reductase (R-propane-1,2-diol forming) | proton + (R)-lactaldehyde + Nicotinamide adenine dinucleotide - reduced ⇌ (R)-propane-1,2-diol + Nicotinamide adenine dinucleotide | cytosol | 1.1.1.77 | WP_000013588.1 or EC950943_RS07555 | -
LCARRy: Lacaldehyde reductase (R-propane-1,2-diol forming), NADPH | proton + (R)-lactaldehyde + Nicotinamide adenine dinucleotide phosphate - reduced ⇌ (R)-propane-1,2-diol + Nicotinamide adenine dinucleotide phosphate | cytosol | 1.1.1.21 | WP_001186359.1 | -
MNNH: D-mannonate hydrolyase | D-Mannonate → 2-Dehydro-3-deoxy-D-gluconate + Water | cytosol | 4.2.1.8 | WP_000438581.1 or EC950943_RS24570 | -
PRKIN: ATP:D-ribulose-5-phosphate 1-phosphotransferase | ATP + D-ribulose 5-phosphate(2-) ⇌ ADP + proton + D-Ribulose 1,5-bisphosphate | cytosol | 2.7.1.19 | WP_001274677.1 or EC950943_RS24225 | -
RBP4E: L-ribulose-phosphate 4-epimerase | L-Ribulose 5-phosphate ⇌ D-xylulose 5-phosphate(2-) | cytosol | 5.1.3.4 | WP_000888654.1 or EC950943_RS23870 | -
RMK2: Rhamnulokinase | ATP + L-xylulose ⇌ ADP + proton + L-Xylulose 1-phosphate | cytosol | 2.7.1.5 | EC950943_RS02000 or WP_000144081.1 | -
UDPG46HL: UDP-glucose 4,6-hydro-lyase (UDP-4-dehydro-6-deoxy-D-glucose-forming) | UDPglucose ⇌ Water + UDP-4-dehydro-6-deoxy-D-glucose | cytosol | - | EC950943_RS24570 or WP_000438581.1 | -
UDPGDr: UDPglucoseNAD+ oxidoreductase | Water + 2 Nicotinamide adenine dinucleotide + UDPglucose ⇌ 3 proton + 2 Nicotinamide adenine dinucleotide - reduced + UDP-D-glucuronate | cytosol | 1.1.1.22 | EC950943_RS11710 or WP_000704871.1 | -
XYLI1: xylose isomerase | aldehydo-D-xylose ⇌ D-xylulose | cytosol | 5.3.1.5 | (EC950943_RS03795 or WP_001149589.1) or (WP_000789986.1 or EC950943_RS01375) | -

Genes: EC950943_RS05620, EC950943_RS07330, WP_001186359.1, WP_001507124.1, EC950943_RS06125, EC950943_RS23865, WP_000151715.1, WP_001170658.1, EC950943_RS13975, EC950943_RS11695, EC950943_RS11605, EC950943_RS04025, EC950943_RS07335, WP_000603526.1, EC950943_RS15805, WP_000853959.1, WP_000635546.1, WP_001295424.1, WP_000187445.1, EC950943_RS06120, EC950943_RS09630, WP_000013588.1, EC950943_RS07555, EC950943_RS24565, EC950943_RS14570, WP_000208194.1, WP_000438581.1, EC950943_RS24570, WP_001274677.1, EC950943_RS24225, 1005408.3.3265_37.peg, 1005408.3.4302_38.peg, WP_000888654.1, EC950943_RS23870, EC950943_RS02000, WP_000144081.1, WP_000854633.1, EC950943_RS14685, EC950943_RS11710, WP_000704871.1, EC950943_RS03795, WP_001149589.1, WP_000789986.1, EC950943_RS01375